A KEGG organism pathway
Organism: Legionella geestiana (Prokaryotes > Bacteria > other Gammaproteobacteria > Legionella)
Genes are placed on KEGG's reference pathway by orthology. The organism may not use every step.

Reaction sequence 1:
1. Acetyl-CoA + Oxaloacetate <=> Citrate. Citrate + CoA <=> Acetyl-CoA + H2O + Oxaloacetate (R00351, EC 2.3.3.1, 2.3.3.5). Catalysed by citrate synthase: gltA (E4T54_01250); 2-methylcitrate synthase: prpC (E4T54_11455).
2. Citrate => Isocitrate. Citrate <=> cis-Aconitate + H2O (R01325, EC 4.2.1.3). Catalysed by aconitate hydratase A / 2-methylisocitrate dehydratase: acnA (E4T54_00845). Then: Isocitrate <=> cis-Aconitate + H2O (R01900, EC 4.2.1.3). Catalysed by aconitate hydratase A / 2-methylisocitrate dehydratase: acnA. Alternatively: Citrate <=> Isocitrate (R01324, EC 4.2.1.3). Catalysed by aconitate hydratase A / 2-methylisocitrate dehydratase: acnA.
3. Isocitrate => 2-Oxoglutarate. Isocitrate + NADP+ <=> Oxalosuccinate + NADPH + H+ (R01899, EC 1.1.1.42). Catalysed by isocitrate dehydrogenase: E4T54_10300. Then: Oxalosuccinate <=> 2-Oxoglutarate + CO2 (R00268, EC 1.1.1.42). Catalysed by isocitrate dehydrogenase: E4T54_10300. Alternatively: Isocitrate + NADP+ <=> 2-Oxoglutarate + CO2 + NADPH + H+ (R00267, EC 1.1.1.42). Catalysed by isocitrate dehydrogenase: E4T54_10300.
4. 2-Oxoglutarate + Enzyme N6-(lipoyl)lysine => [Dihydrolipoyllysine-residue succinyltransferase] S-succinyldihydrolipoyllysine. 2-Oxoglutarate + Thiamin diphosphate <=> 3-Carboxy-1-hydroxypropyl-ThPP + CO2 (R00621, EC 1.2.4.2). Catalysed by 2-oxoglutarate dehydrogenase E1 component: E4T54_05060. Then: 3-Carboxy-1-hydroxypropyl-ThPP + Enzyme N6-(lipoyl)lysine <=> [Dihydrolipoyllysine-residue succinyltransferase] S-succinyldihydrolipoyllysine + Thiamin diphosphate (R03316, EC 1.2.4.2). Catalysed by 2-oxoglutarate dehydrogenase E1 component: E4T54_05060. Alternatively: 2-Oxoglutarate + Enzyme N6-(lipoyl)lysine <=> [Dihydrolipoyllysine-residue succinyltransferase] S-succinyldihydrolipoyllysine + CO2 (R01700, EC 1.2.4.2). Catalysed by 2-oxoglutarate dehydrogenase E1 component: E4T54_05060.
5. [Dihydrolipoyllysine-residue succinyltransferase] S-succinyldihydrolipoyllysine => Succinyl-CoA + Enzyme N6-(dihydrolipoyl)lysine. Succinyl-CoA + Enzyme N6-(dihydrolipoyl)lysine <=> CoA + [Dihydrolipoyllysine-residue succinyltransferase] S-succinyldihydrolipoyllysine (R02570, EC 2.3.1.61). Catalysed by 2-oxoglutarate dehydrogenase E2 component (dihydrolipoamide succinyltransferase): odhB (E4T54_05055).
6. Enzyme N6-(dihydrolipoyl)lysine => Enzyme N6-(lipoyl)lysine. Enzyme N6-(dihydrolipoyl)lysine + NAD+ <=> Enzyme N6-(lipoyl)lysine + NADH + H+ (R07618, EC 1.8.1.4). Catalysed by dihydrolipoyl dehydrogenase: lpdA (E4T54_00955).
  Alternative to steps 4-5: 2-Oxoglutarate <=> Succinyl-CoA. 2 Reduced ferredoxin + Succinyl-CoA + CO2 + 2 H+ <=> 2 Oxidized ferredoxin + 2-Oxoglutarate + CoA (R01197, EC 1.2.7.11, 1.2.7.3). Catalysed by 2-oxoglutarate/2-oxoacid ferredoxin oxidoreductase subunit alpha: E4T54_10910; 2-oxoglutarate/2-oxoacid ferredoxin oxidoreductase subunit beta: E4T54_10915.
7. Succinyl-CoA <=> Succinate. ATP + Succinate + CoA <=> ADP + Orthophosphate + Succinyl-CoA (R00405, EC 6.2.1.5). Catalysed by succinyl-CoA synthetase alpha subunit: sucD (E4T54_05045); succinyl-CoA synthetase beta subunit: sucC (E4T54_05050).
8. Succinate <=> Fumarate. Quinone + Succinate <=> Hydroquinone + Fumarate (R02164, EC 1.3.5.1). Catalysed by succinate dehydrogenase flavoprotein subunit: sdhA (E4T54_05070); succinate dehydrogenase iron-sulfur subunit: E4T54_05065; succinate dehydrogenase cytochrome b subunit: sdhC (E4T54_05080); succinate dehydrogenase membrane anchor subunit: sdhD (E4T54_05075).
9. Fumarate <=> (S)-Malate. (S)-Malate <=> Fumarate + H2O (R01082, EC 4.2.1.2). Catalysed by fumarate hydratase, class II: fumC (E4T54_06165).
10. (S)-Malate <=> Oxaloacetate. (S)-Malate + NAD+ <=> Oxaloacetate + NADH + H+ (R00342, EC 1.1.1.37). Catalysed by malate dehydrogenase: E4T54_09055.

Reaction sequence 2 (genes listed for only part of it):
1. Oxaloacetate + Propanoyl-CoA <=> 2-Methylcitrate. 2-Methylcitrate + CoA <=> Propanoyl-CoA + Oxaloacetate + H2O (R00931, EC 2.3.3.5). Catalysed by 2-methylcitrate synthase: prpC.
2. 2-Methylcitrate => 2-Methyl-trans-aconitate. Reaction R11263. No gene is listed for this step.
3. 2-Methyl-trans-aconitate => (Z)-But-2-ene-1,2,3-tricarboxylate. Reaction R11264. No gene is listed for this step.
  Alternative to steps 2-3: 2-Methylcitrate => (Z)-But-2-ene-1,2,3-tricarboxylate. 2-Methylcitrate <=> (Z)-But-2-ene-1,2,3-tricarboxylate + H2O (R04424, EC 4.2.1.79). Catalysed by 2-methylcitrate dehydratase: E4T54_11460.
4. (Z)-But-2-ene-1,2,3-tricarboxylate <=> (2S,3R)-3-Hydroxybutane-1,2,3-tricarboxylate. (2S,3R)-3-Hydroxybutane-1,2,3-tricarboxylate <=> (Z)-But-2-ene-1,2,3-tricarboxylate + H2O (R04425, EC 4.2.1.99). Catalysed by aconitate hydratase A / 2-methylisocitrate dehydratase: acnA.
5. (2S,3R)-3-Hydroxybutane-1,2,3-tricarboxylate <=> Succinate. (2S,3R)-3-Hydroxybutane-1,2,3-tricarboxylate <=> Pyruvate + Succinate (R00409, EC 4.1.3.30). Catalysed by isocitrate/methylisocitrate lyase: aceA (E4T54_07325); methylisocitrate lyase: prpB (E4T54_11450).
6. Succinate <=> Fumarate. Reaction R02164 (sdhA, E4T54_05065, sdhC, sdhD), as in step 8 of reaction sequence 1.
7. Fumarate <=> (S)-Malate. Reaction R01082 (fumC), as in step 9 of reaction sequence 1.
8. (S)-Malate <=> Oxaloacetate. Reaction R00342 (E4T54_09055), as in step 10 of reaction sequence 1.

Reaction sequence 3:
1. Acetyl-CoA + Oxaloacetate <=> Citrate. Reaction R00351 (gltA, prpC), as in step 1 of reaction sequence 1.
2. Citrate => cis-Aconitate. Reaction R01325 (acnA), as in step 2 of reaction sequence 1.
3. cis-Aconitate => Isocitrate. Reaction R01900 (acnA), as in step 2 of reaction sequence 1.
4. Isocitrate => Glyoxylate. Isocitrate <=> Succinate + Glyoxylate (R00479, EC 4.1.3.1). Catalysed by isocitrate/methylisocitrate lyase: aceA.
5. Acetyl-CoA + Glyoxylate <=> (S)-Malate. (S)-Malate + CoA <=> Acetyl-CoA + H2O + Glyoxylate (R00472, EC 2.3.3.9). Catalysed by malate synthase: aceB (E4T54_07330).
6. (S)-Malate <=> Oxaloacetate. Reaction R00342 (E4T54_09055), as in step 10 of reaction sequence 1.

Reaction sequence 4:
1. Glycine + Lipoylprotein <=> [Protein]-S8-aminomethyldihydrolipoyllysine + CO2 (R03425, EC 1.4.4.2). Catalysed by glycine cleavage system P protein (glycine dehydrogenase) subunit 1: E4T54_06595; glycine cleavage system P protein (glycine dehydrogenase) subunit 2: E4T54_06585.
2. [Protein]-S8-aminomethyldihydrolipoyllysine + Tetrahydrofolate <=> Dihydrolipoylprotein + 5,10-Methylenetetrahydrofolate + Ammonia (R04125, EC 2.1.2.10). Catalysed by glycine cleavage system T protein (aminomethyltransferase): gcvT (E4T54_06605).
3. Dihydrolipoylprotein => Lipoylprotein. Dihydrolipoylprotein + NAD+ <=> Lipoylprotein + NADH + H+ (R03815, EC 1.8.1.4). Catalysed by dihydrolipoyl dehydrogenase: lpdA.
4. From the substrate of step 2: Glycine + Tetrahydrofolate => Ammonia + 5,10-Methylenetetrahydrofolate. Glycine + Tetrahydrofolate + NAD+ <=> 5,10-Methylenetetrahydrofolate + Ammonia + CO2 + NADH + H+ (R01221, EC 1.4.1.27). Catalysed by glycine cleavage system P protein (glycine dehydrogenase) subunit 1: E4T54_06595; glycine cleavage system P protein (glycine dehydrogenase) subunit 2: E4T54_06585; dihydrolipoyl dehydrogenase: lpdA; glycine cleavage system T protein (aminomethyltransferase): gcvT; glycine cleavage system H protein: gcvH (E4T54_06600).

Reaction sequence 5:
1. L-Serine => O-Acetyl-L-serine. L-Serine + Acetyl-CoA <=> O-Acetyl-L-serine + CoA (R00586, EC 2.3.1.30). Catalysed by serine O-acetyltransferase: E4T54_02680.
2. O-Acetyl-L-serine + Hydrogen sulfide => L-Cysteine. O-Acetyl-L-serine + Hydrogen sulfide <=> L-Cysteine + Acetate (R00897, EC 2.5.1.47). Catalysed by cysteine synthase: E4T54_06195.

Reaction sequence 6:
1. Acetyl-CoA <=> Acetyl phosphate. Acetyl-CoA + Orthophosphate <=> CoA + Acetyl phosphate (R00230, EC 2.3.1.8). Catalysed by phosphate acetyltransferase: E4T54_02250.
2. Acetyl phosphate <=> Acetate. ATP + Acetate <=> ADP + Acetyl phosphate (R00315, EC 2.7.2.1). Catalysed by acetate kinase: E4T54_02255.

Reaction sequence 7 (genes listed for only part of it):
1. CO2 + D-Ribulose 1,5-bisphosphate => 3-Phospho-D-glycerate. Reaction R00024. No gene is listed for this step.
2. 3-Phospho-D-glycerate <=> 3-Phospho-D-glyceroyl phosphate. ATP + 3-Phospho-D-glycerate <=> ADP + 3-Phospho-D-glyceroyl phosphate (R01512, EC 2.7.2.3). Catalysed by phosphoglycerate kinase: E4T54_06695.
3. 3-Phospho-D-glyceroyl phosphate <=> D-Glyceraldehyde 3-phosphate. D-Glyceraldehyde 3-phosphate + Orthophosphate + NAD+ <=> 3-Phospho-D-glyceroyl phosphate + NADH + H+ (R01061, EC 1.2.1.12). Catalysed by glyceraldehyde 3-phosphate dehydrogenase (phosphorylating): gap (E4T54_06700).
4. D-Glyceraldehyde 3-phosphate <=> Glycerone phosphate (R01015, EC 5.3.1.1). Catalysed by triosephosphate isomerase (TIM): E4T54_04770.
5. D-Glyceraldehyde 3-phosphate + Glycerone phosphate <=> D-Fructose 1,6-bisphosphate. D-Fructose 1,6-bisphosphate <=> Glycerone phosphate + D-Glyceraldehyde 3-phosphate (R01068, EC 4.1.2.13). Catalysed by fructose-bisphosphate aldolase, class I: E4T54_03860.
6. D-Fructose 1,6-bisphosphate => D-Fructose 6-phosphate. Reaction R00762. No gene is listed for this step.
7. D-Fructose 6-phosphate + D-Glyceraldehyde 3-phosphate <=> D-Erythrose 4-phosphate + D-Xylulose 5-phosphate (R01067, EC 2.2.1.1). Catalysed by transketolase: tkt (E4T54_06705).
8. D-Erythrose 4-phosphate + Glycerone phosphate => Sedoheptulose 1,7-bisphosphate. Sedoheptulose 1,7-bisphosphate <=> Glycerone phosphate + D-Erythrose 4-phosphate (R01829, EC 4.1.2.13). Catalysed by fructose-bisphosphate aldolase, class I: E4T54_03860.
9. From the product of step 7: D-Erythrose 4-phosphate + D-Fructose 6-phosphate <=> Sedoheptulose 7-phosphate + D-Glyceraldehyde 3-phosphate. Reaction R08575. No gene is listed for this step.
10. From the product of step 8: Sedoheptulose 1,7-bisphosphate => Sedoheptulose 7-phosphate. Reaction R01845. No gene is listed for this step.
11. Sedoheptulose 7-phosphate + D-Glyceraldehyde 3-phosphate <=> D-Ribose 5-phosphate + D-Xylulose 5-phosphate (R01641, EC 2.2.1.1). Catalysed by transketolase: tkt.
12. D-Ribose 5-phosphate <=> D-Ribulose 5-phosphate (R01056, EC 5.3.1.6). Catalysed by ribose 5-phosphate isomerase A: rpiA (E4T54_06180).
13. From the product of step 11: D-Xylulose 5-phosphate <=> D-Ribulose 5-phosphate. D-Ribulose 5-phosphate <=> D-Xylulose 5-phosphate (R01529, EC 5.1.3.1). Catalysed by ribulose-phosphate 3-epimerase: rpe (E4T54_00940).
14. D-Ribulose 5-phosphate => D-Ribulose 1,5-bisphosphate. Reaction R01523. No gene is listed for this step.

Reaction sequence 8 (genes listed for only part of it):
1. alpha-D-Glucose => alpha-D-Glucose 6-phosphate. Reaction R01786 or R02189 or R09085. No gene is listed for this step.
2. alpha-D-Glucose 6-phosphate <=> D-Fructose 6-phosphate (R13199, EC 5.3.1.9). Catalysed by glucose-6-phosphate isomerase: E4T54_02660.
3. D-Fructose 6-phosphate => D-Fructose 1,6-bisphosphate. ATP + D-Fructose 6-phosphate <=> ADP + D-Fructose 1,6-bisphosphate (R00756, EC 2.7.1.11). Catalysed by ATP-dependent phosphofructokinase / diphosphate-dependent phosphofructokinase: E4T54_04555.
4. D-Fructose 1,6-bisphosphate <=> Glycerone phosphate + D-Glyceraldehyde 3-phosphate. Reaction R01068 (E4T54_03860), as in step 5 of reaction sequence 7.
5. Glycerone phosphate <=> D-Glyceraldehyde 3-phosphate. Reaction R01015 (E4T54_04770), as in step 4 of reaction sequence 7.
6. D-Glyceraldehyde 3-phosphate <=> 3-Phospho-D-glyceroyl phosphate. Reaction R01061 (gap), as in step 3 of reaction sequence 7.
7. 3-Phospho-D-glyceroyl phosphate <=> 3-Phospho-D-glycerate. Reaction R01512 (E4T54_06695), as in step 2 of reaction sequence 7.
8. 3-Phospho-D-glycerate <=> 2-Phospho-D-glycerate. 2-Phospho-D-glycerate <=> 3-Phospho-D-glycerate (R01518, EC 5.4.2.11, 5.4.2.12). Catalysed by 2,3-bisphosphoglycerate-dependent phosphoglycerate mutase: E4T54_09590; 2,3-bisphosphoglycerate-independent phosphoglycerate mutase: E4T54_09620.
9. 2-Phospho-D-glycerate <=> Phosphoenolpyruvate. 2-Phospho-D-glycerate <=> Phosphoenolpyruvate + H2O (R00658, EC 4.2.1.11). Catalysed by enolase 1/2/3: E4T54_06795.
10. Phosphoenolpyruvate => Pyruvate. Reaction R00200. No gene is listed for this step.

Reaction sequence 9 (genes listed for only part of it):
1. Acetyl-CoA <=> Pyruvate. 2 Reduced ferredoxin + Acetyl-CoA + CO2 + 2 H+ <=> 2 Oxidized ferredoxin + Pyruvate + CoA (R01196, EC 1.2.7.11). Catalysed by 2-oxoglutarate/2-oxoacid ferredoxin oxidoreductase subunit alpha: E4T54_10910; 2-oxoglutarate/2-oxoacid ferredoxin oxidoreductase subunit beta: E4T54_10915.
2. Pyruvate => Phosphoenolpyruvate. ATP + Pyruvate + H2O <=> AMP + Phosphoenolpyruvate + Orthophosphate (R00199, EC 2.7.9.2). Catalysed by pyruvate, water dikinase: ppsA (E4T54_10255).
3. Phosphoenolpyruvate => Oxaloacetate. Reaction R00345. No gene is listed for this step.
4. Oxaloacetate <=> (S)-Malate. Reaction R00342 (E4T54_09055), as in step 10 of reaction sequence 1.
5. (S)-Malate <=> Fumarate. Reaction R01082 (fumC), as in step 9 of reaction sequence 1.
6. Fumarate <=> Succinate. Reaction R02164 (sdhA, E4T54_05065, sdhC, sdhD), as in step 8 of reaction sequence 1.
7. Succinate <=> Succinyl-CoA. Reaction R00405 (sucD, sucC), as in step 7 of reaction sequence 1.
8. Succinyl-CoA <=> 2-Oxoglutarate. Reaction R01197 (E4T54_10910, E4T54_10915), as in the alternative to steps 4-5 of reaction sequence 1.
9. 2-Oxoglutarate <=> Isocitrate. Reaction R00267 (E4T54_10300), as in step 3 of reaction sequence 1.
10. Isocitrate => cis-Aconitate. Reaction R01900 (acnA), as in step 2 of reaction sequence 1.
11. cis-Aconitate => Citrate. Reaction R01325 (acnA), as in step 2 of reaction sequence 1.
12. Citrate => (3S)-Citryl-CoA. Reaction R01322. No gene is listed for this step.
13. (3S)-Citryl-CoA => Oxaloacetate + Acetyl-CoA. Reaction R00354. No gene is listed for this step.

Further reactions:
  Acetyl-CoA => Malonyl-CoA. ATP + Acetyl-CoA + HCO3- <=> ADP + Orthophosphate + Malonyl-CoA (R00742, EC 6.4.1.2). Catalysed by acetyl-CoA carboxylase, biotin carboxylase subunit: accC (E4T54_03890); acetyl-CoA carboxylase carboxyl transferase subunit alpha: E4T54_02705; acetyl-CoA carboxylase carboxyl transferase subunit beta: E4T54_02050; acetyl-CoA carboxylase biotin carboxyl carrier protein: E4T54_03885.
  3-Hydroxypropionyl-CoA => Propenoyl-CoA. 3-Hydroxypropionyl-CoA <=> Propenoyl-CoA + H2O (R03045, EC 4.2.1.17). Catalysed by 3-hydroxyacyl-CoA dehydrogenase / enoyl-CoA hydratase / 3-hydroxybutyryl-CoA epimerase: E4T54_01430.
  Crotonoyl-CoA <=> (S)-3-Hydroxybutanoyl-CoA. (S)-3-Hydroxybutanoyl-CoA <=> Crotonoyl-CoA + H2O (R03026, EC 4.2.1.150, 4.2.1.17). Catalysed by short-chain-enoyl-CoA hydratase: E4T54_01105; 3-hydroxyacyl-CoA dehydrogenase / enoyl-CoA hydratase / 3-hydroxybutyryl-CoA epimerase: E4T54_01430.
  (S)-3-Hydroxybutanoyl-CoA <=> Acetoacetyl-CoA. (S)-3-Hydroxybutanoyl-CoA + NAD+ <=> Acetoacetyl-CoA + NADH + H+ (R01975, EC 1.1.1.35). Catalysed by 3-hydroxyacyl-CoA dehydrogenase / enoyl-CoA hydratase / 3-hydroxybutyryl-CoA epimerase: E4T54_01430; 3-hydroxyacyl-CoA dehydrogenase: E4T54_01995.
  Acetoacetyl-CoA <=> Acetyl-CoA. 2 Acetyl-CoA <=> CoA + Acetoacetyl-CoA (R00238, EC 2.3.1.9). Catalysed by acetyl-CoA C-acetyltransferase: E4T54_01435, E4T54_02740.
  Acetoacetyl-CoA <=> (R)-3-Hydroxybutanoyl-CoA. (R)-3-Hydroxybutanoyl-CoA + NADP+ <=> Acetoacetyl-CoA + NADPH + H+ (R01977, EC 1.1.1.36). Catalysed by acetoacetyl-CoA reductase: phbB (E4T54_04185).
  Glycine => L-Serine. 5,10-Methylenetetrahydrofolate + Glycine + H2O <=> Tetrahydrofolate + L-Serine (R00945, EC 2.1.2.1). Catalysed by glycine hydroxymethyltransferase: E4T54_10715.
  (S)-Malate <=> Pyruvate. (S)-Malate + NAD+ <=> Pyruvate + CO2 + NADH + H+ (R00214, EC 1.1.1.38). Catalysed by malate dehydrogenase (oxaloacetate-decarboxylating): E4T54_00235.
  Acetate => Acetyl-CoA. ATP + Acetate + CoA <=> AMP + Diphosphate + Acetyl-CoA (R00235, EC 6.2.1.1). Catalysed by acetyl-CoA synthetase: acs (E4T54_06650).
  10-Formyltetrahydrofolate => 5,10-Methenyltetrahydrofolate. 5,10-Methenyltetrahydrofolate + H2O <=> 10-Formyltetrahydrofolate + H+ (R01655, EC 3.5.4.9). Catalysed by methylenetetrahydrofolate dehydrogenase (NADP+) / methenyltetrahydrofolate cyclohydrolase: folD (E4T54_01915).
  5,10-Methenyltetrahydrofolate => 5,10-Methylenetetrahydrofolate. 5,10-Methylenetetrahydrofolate + NADP+ <=> 5,10-Methenyltetrahydrofolate + NADPH (R01220, EC 1.5.1.5). Catalysed by methylenetetrahydrofolate dehydrogenase (NADP+) / methenyltetrahydrofolate cyclohydrolase: folD.
  3-Oxopropanoate => Acetyl-CoA. 3-Oxopropanoate + CoA + NAD+ <=> Acetyl-CoA + CO2 + NADH + H+ (R00705, EC 1.2.1.18, 1.2.1.27). Catalysed by malonate-semialdehyde dehydrogenase (acetylating) / methylmalonate-semialdehyde dehydrogenase: E4T54_06660.
  3-Oxopropanoate => Acetyl-CoA. 3-Oxopropanoate + CoA + NADP+ <=> Acetyl-CoA + CO2 + NADPH + H+ (R00706, EC 1.2.1.18). Catalysed by malonate-semialdehyde dehydrogenase (acetylating) / methylmalonate-semialdehyde dehydrogenase: E4T54_06660.
  (S)-Malate <=> Pyruvate + CO2. (S)-Malate + NADP+ <=> Pyruvate + CO2 + NADPH + H+ (R00216, EC 1.1.1.40). Catalysed by malate dehydrogenase (oxaloacetate-decarboxylating)(NADP+): E4T54_07070.
  3-Phosphonooxypyruvate => O-Phospho-L-serine. O-Phospho-L-serine + 2-Oxoglutarate <=> 3-Phosphonooxypyruvate + L-Glutamate (R04173, EC 2.6.1.52). Catalysed by phosphoserine aminotransferase: serC (E4T54_01240).
  D-Ribose 5-phosphate <=> 5-Phospho-alpha-D-ribose 1-diphosphate. ATP + D-Ribose 5-phosphate <=> AMP + 5-Phospho-alpha-D-ribose 1-diphosphate (R01049, EC 2.7.6.1). Catalysed by ribose-phosphate pyrophosphokinase: E4T54_04220.
  Pyruvate => Acetyl-CoA. Pyruvate + CoA + NAD+ <=> Acetyl-CoA + CO2 + NADH + H+ (R00209, EC 1.2.1.104). Catalysed by pyruvate dehydrogenase E1 component: aceE (E4T54_00965); dihydrolipoyl dehydrogenase: lpdA; pyruvate dehydrogenase E2 component (dihydrolipoyllysine-residue acetyltransferase): aceF (E4T54_00960).
  2-Oxoglutarate => Succinyl-CoA. 2-Oxoglutarate + CoA + NAD+ <=> Succinyl-CoA + CO2 + NADH + H+ (R08549, EC 1.2.1.105). Catalysed by 2-oxoglutarate dehydrogenase E1 component: E4T54_05060; dihydrolipoyl dehydrogenase: lpdA; 2-oxoglutarate dehydrogenase E2 component (dihydrolipoamide succinyltransferase): odhB.
  alpha-D-Glucose 6-phosphate <=> beta-D-Fructose 6-phosphate (R02740, EC 5.3.1.9). Catalysed by glucose-6-phosphate isomerase: E4T54_02660.
  L-Serine => Ammonia + Pyruvate. L-Serine <=> Pyruvate + Ammonia (R00220, EC 4.3.1.17). Catalysed by L-serine dehydratase: E4T54_10185.

The pathway described above: Carbon metabolism - Legionella geestiana
KEGG pathway lgt01200
Class: Pathway map

Modules complete in this genome:
  Cysteine biosynthesis, serine => cysteine (M00021)
  Citrate cycle, first carbon oxidation, oxaloacetate => 2-oxoglutarate (M00010)
  Citrate cycle, second carbon oxidation, 2-oxoglutarate => oxaloacetate (M00011)
  Glyoxylate cycle (M00012)
  PRPP biosynthesis, ribose-5P => PRPP (M00005)
  Citrate cycle (TCA cycle, Krebs cycle) (M00009)
  Glycine cleavage system (M00621)
  Phosphate acetyltransferase-acetate kinase pathway, acetyl-CoA => acetate (M00579)
  Pyruvate oxidation, pyruvate => acetyl-CoA (M00307)
  Methylcitrate cycle (M00982)
